One subsystem of AGORA2 Escherichia coli BCE008 MS 13, a genome-scale metabolic model of Escherichia coli BCE008 MS 13, version 2.01: 13 reactions and 23 genes.

- D-Glutamate <-> 5-Oxo-D-proline + H2O in the cytosol. D-Glutamate hydro-lyase (cyclizing), encoded by ECBCE008MS13_RS08670.
- D-Glutamate <-> L-glutamate in the cytosol. glutamate racemase (EC 5.1.1.3), encoded by 1116471.3.4886.peg.
- 4-Aminobutanoate + 2-Oxoglutarate <-> L-glutamate + Succinic semialdehyde in the cytosol. 4-aminobutyrate transaminase (EC 2.6.1.19), encoded by ECBCE008MS13_RS08335 or ECBCE008MS13_RS16585.
- 2-Oxoglutarate + L-alanine <-> L-glutamate + Pyruvate in the cytosol. L-Alanine Transaminase (EC 2.6.1.2), encoded by 1116471.3.2769.peg.
- ATP + L-glutamate + H+ <-> ADP + L-Glutamyl 1-phosphate in the cytosol. ATP:L-glutamate 1-phosphotransferase, encoded by WP_000111269.1 or ECBCE008MS13_RS07005.
- ATP + L-glutamate + Ammonium -> ADP + L-glutamine + H+ + phosphate in the cytosol. Glutamine Synthetase (EC 6.3.1.2), encoded by 1116471.3.4768_18.peg.
- L-glutamine + H2O -> L-glutamate + Ammonium in the cytosol. glutaminase (EC 1.4.1.13, 1.4.7.1, 3.5.1.2, 3.5.1.38, 4.3.3.6, 6.3.4.2, 6.3.5.2, 6.3.5.4, 6.3.5.5), encoded by 1116471.3.1873.peg or 1116471.3.623.peg.
- L-glutamate + H+ -> 4-Aminobutanoate + CO2 in the cytosol. Glutamate Decarboxylase (EC 4.1.1.15), encoded by (ECBCE008MS13_RS15605 or WP_001409500.1) or (WP_001295380.1 or WP_000978649.1).
- L-glutamate + H2O + NADP+ <-> 2-Oxoglutarate + H+ + NADPH + Ammonium in the cytosol. glutamate dehydrogenase (NADP) (EC 1.4.1.4), encoded by 1116471.3.2171_8.peg.
- 2 L-glutamate + NADP+ <-> 2-Oxoglutarate + L-glutamine + H+ + NADPH in the cytosol. L-Glutamate:NADP+ oxidoreductase (transaminating) (EC 1.4.1.13), encoded by ECBCE008MS13_RS05585 and (ECBCE008MS13_RS05580 or ECBCE008MS13_RS08610).
- 2-Oxoglutarate + L-glutamine + H+ + NADH -> 2 L-glutamate + NAD+ in the cytosol. glutamate synthase (NADH2) (EC 1.4.1.13), encoded by 1116471.3.2945_2.peg or 1116471.3.3638_2.peg or 1116471.3.4000_1.peg or 1116471.3.4001_2.peg.
- 1-Pyrroline-5-carboxylate + 2 H2O + NAD+ -> L-glutamate + H+ + NADH in the cytosol. 1-pyrroline-5-carboxylate dehydrogenase (EC 1.5.1.12), encoded by ECBCE008MS13_RS17840.
- L-Glutamate 5-semialdehyde + H2O + NAD+ -> L-glutamate + 2 H+ + NADH in the cytosol. 1-pyrroline-5-carboxylate dehydrogenase (EC 1.5.1.12), encoded by ECBCE008MS13_RS17840.

Genes: ECBCE008MS13_RS08335, ECBCE008MS13_RS16585, 1116471.3.2769.peg, WP_000111269.1, ECBCE008MS13_RS07005, 1116471.3.4768_18.peg, ECBCE008MS13_RS15605, WP_001409500.1, WP_001295380.1, WP_000978649.1, 1116471.3.2171_8.peg, ECBCE008MS13_RS08670, 1116471.3.1873.peg, 1116471.3.623.peg, ECBCE008MS13_RS05585, ECBCE008MS13_RS05580, ECBCE008MS13_RS08610, 1116471.3.4886.peg, 1116471.3.2945_2.peg, 1116471.3.3638_2.peg, 1116471.3.4000_1.peg, 1116471.3.4001_2.peg, ECBCE008MS13_RS17840

Subsystem: Glutamate metabolism